Cardiolipin Biosynthesis CL(18:4(6Z,9Z,12Z,15Z)/18:1(9Z)/16:1(9Z)/18:0) (SMP0660245)

Organism: Rattus norvegicus
Category: Metabolite Pathway / Metabolic
Propagated by homology from SMP0219661

Description:
Cardiolipin (CL) is an important component of the inner mitochondrial membrane where it constitutes about 20% of the total lipid composition. It is essential for the optimal function of numerous enzymes that are involved in mitochondrial energy metabolism (Wikipedia). Cardiolipin biosynthesis occurs mainly in the mitochondria, but there also exists an alternative synthesis route for CDP-diacylglycerol that takes place in the endoplasmic reticulum. This second route may supplement this pathway. All membrane-localized enzymes are coloured dark green in the image. First, dihydroxyacetone phosphate (or glycerone phosphate) from glycolysis is used by the cytosolic enzyme glycerol-3-phosphate dehydrogenase [NAD(+)] to synthesize sn-glycerol 3-phosphate. Second, the mitochondrial outer membrane enzyme glycerol-3-phosphate acyltransferase esterifies an acyl-group to the sn-1 position of sn-glycerol 3-phosphate to form 1-acyl-sn-glycerol 3-phosphate (lysophosphatidic acid or LPA). Third, the enzyme 1-acyl-sn-glycerol-3-phosphate acyltransferase converts LPA into phosphatidic acid (PA or 1,2-diacyl-sn-glycerol 3-phosphate) by esterifying an acyl-group to the sn-2 position of the glycerol backbone. PA is then transferred to the inner mitochondrial membrane to continue cardiolipin synthesis. Fourth, magnesium-dependent phosphatidate cytidylyltransferase catalyzes the conversion of PA into CDP-diacylglycerol. Fifth, CDP-diacylglycerol--glycerol-3-phosphate 3-phosphatidyltransferase synthesizes phosphatidylglycerophosphate (PGP). Sixth, phosphatidylglycerophosphatase and protein-tyrosine phosphatase dephosphorylates PGP to form phosphatidylglycerol (PG). Last, cardiolipin synthase catalyzes the synthesis of cardiolipin by transferring a phosphatidyl group from a second CDP-diacylglycerol to PG. It requires a divalent metal cation cofactor.

References:
PMID 15057822, PMID 22673903, PMID 15489334, PMID 15632090